# Sulfur cycle - Streptococcus pseudoporcinus
KEGG pathway spsu01320
Organism: Streptococcus pseudoporcinus (Prokaryotes > Bacteria > Bacilli > Streptococcus)
Projected from a reference pathway through KEGG orthologs, so not all of it need apply to this organism.
Class: Pathway map

[Reactions]
- Hydrogen sulfide => L-Cysteine. O-Acetyl-L-serine + Hydrogen sulfide <=> L-Cysteine + Acetate (R00897, EC 2.5.1.47). Catalysed by cysteine synthase: cysM (NCTC13786_01648).

[Modules complete in this genome]
- Cysteine biosynthesis, serine => cysteine (M00021)
